Microbial metabolism in diverse environments - Paenibacillus glycanilyticus DQ-1
KEGG pathway pgly01120
Organism: Paenibacillus glycanilyticus DQ-1
Genes are placed on KEGG's reference pathway by orthology. The organism may not use every step.
Only part of this genome's gene assignments is listed here.
Class: Pathway map

Formaldehyde assimilation, ribulose monophosphate pathway (module M00345, complete in this genome):
(1) D-Ribulose 5-phosphate + Formaldehyde <=> D-arabino-Hex-3-ulose 6-phosphate (R05338, EC 4.1.2.43). Catalysed by 3-hexulose-6-phosphate synthase: hxlA (ACR9FF_06210).
(2) D-arabino-Hex-3-ulose 6-phosphate <=> D-Fructose 6-phosphate (R05339, EC 5.3.1.27). Catalysed by 6-phospho-3-hexuloisomerase: hxlB (ACR9FF_06205).
(3) D-Fructose 6-phosphate <=> D-Fructose 1,6-bisphosphate. ATP + D-Fructose 6-phosphate <=> ADP + D-Fructose 1,6-bisphosphate (R00756, EC 2.7.1.11). Catalysed by 6-phosphofructokinase 1: pfkA (ACR9FF_10405).
(4) D-Fructose 1,6-bisphosphate <=> D-Glyceraldehyde 3-phosphate. Reaction R01068.

Assimilatory nitrate reduction, nitrate => ammonia (module M00531, complete in this genome):
(1) Nitrate <=> Nitrite. Reaction R00791 or R00794 or R00796 or R00798.
(2) Nitrite <=> Ammonia. Ammonia + 3 NAD+ + 2 H2O <=> Nitrite + 3 NADH + 3 H+ (R00787, EC 1.7.1.4). Catalysed by nitrite reductase [NAD(P)H] large subunit: nirB (ACR9FF_10670), nirB (ACR9FF_28810). Alternatively: Ammonia + 3 NADP+ + 2 H2O <=> Nitrite + 3 NADPH + 3 H+ (R00789, EC 1.7.1.4). Catalysed by nitrite reductase [NAD(P)H] large subunit: nirB.

Pentose phosphate pathway, oxidative phase, glucose-6P => ribulose-5P (module M00006, partly present):
(1) beta-D-Glucose 6-phosphate <=> D-Glucono-1,5-lactone 6-phosphate. Reaction R02736 or R10907.
(2) D-Glucono-1,5-lactone 6-phosphate <=> 6-Phospho-D-gluconate. Reaction R02035.
(3) 6-Phospho-D-gluconate <=> D-Ribulose 5-phosphate. 6-Phospho-D-gluconate + NADP+ <=> D-Ribulose 5-phosphate + CO2 + NADPH + H+ (R01528, EC 1.1.1.44). Catalysed by 6-phosphogluconate dehydrogenase: gndA (ACR9FF_18675). Alternatively: 6-Phospho-D-gluconate + NAD+ <=> D-Ribulose 5-phosphate + CO2 + NADH + H+ (R10221, EC 1.1.1.343). Catalysed by 6-phosphogluconate dehydrogenase: gndA.

Further reactions:
- Acetyl-CoA <=> Malonyl-CoA. ATP + Acetyl-CoA + HCO3- <=> ADP + Orthophosphate + Malonyl-CoA (R00742, EC 6.4.1.2). Catalysed by acetyl-CoA carboxylase, biotin carboxylase subunit: accC (ACR9FF_11315); acetyl-CoA carboxylase carboxyl transferase subunit beta: accD (ACR9FF_21915).
- Fumarate <=> (S)-Malate. (S)-Malate <=> Fumarate + H2O (R01082, EC 4.2.1.2). Catalysed by fumarate hydratase, class II: fumC (ACR9FF_04020).
- Phosphoenolpyruvate <=> Oxaloacetate. Orthophosphate + Oxaloacetate <=> H2O + Phosphoenolpyruvate + CO2 (R00345, EC 4.1.1.31). Catalysed by phosphoenolpyruvate carboxylase: ppc (ACR9FF_27375).
- Succinate <=> Succinyl-CoA. ATP + Succinate + CoA <=> ADP + Orthophosphate + Succinyl-CoA (R00405, EC 6.2.1.5). Catalysed by succinyl-CoA synthetase alpha subunit: sucD (ACR9FF_17220); succinyl-CoA synthetase beta subunit: sucC (ACR9FF_17225).
- 2-Oxoglutarate <=> L-Glutamate. L-Glutamate + NADP+ + H2O <=> 2-Oxoglutarate + Ammonia + NADPH + H+ (R00248, EC 1.4.1.4). Catalysed by glutamate dehydrogenase (NADP+): gdhA (ACR9FF_08230).
- D-Glyceraldehyde 3-phosphate <=> Glycerone phosphate (R01015, EC 5.3.1.1). Catalysed by triosephosphate isomerase (TIM): tpiA (ACR9FF_01010).
- Acetyl phosphate <=> Acetyl-CoA. Acetyl-CoA + Orthophosphate <=> CoA + Acetyl phosphate (R00230, EC 2.3.1.8). Catalysed by putative phosphotransacetylase: pduL (ACR9FF_16750).
- Sulfate <=> Adenylyl sulfate. ATP + Sulfate <=> Diphosphate + Adenylyl sulfate (R00529, EC 2.7.7.4). Catalysed by sulfate adenylyltransferase subunit 2: cysD (ACR9FF_20745).
- Adenylyl sulfate <=> 3'-Phosphoadenylyl sulfate. ATP + Adenylyl sulfate <=> ADP + 3'-Phosphoadenylyl sulfate (R00509, EC 2.7.1.25). Catalysed by adenylylsulfate kinase: cysC (ACR9FF_21825).
- Sulfite <=> Hydrogen sulfide. Hydrogen sulfide + 3 NADP+ + 3 H2O <=> Sulfite + 3 NADPH + 3 H+ (R00858, EC 1.8.1.2). Catalysed by sulfite reductase (NADPH) hemoprotein beta-component: cysI (ACR9FF_08485).
- Acetaldehyde <=> Acetate. Acetaldehyde + NADP+ + H2O <=> Acetate + NADPH + H+ (R00711, EC 1.2.1.-). Catalysed by aldehyde dehydrogenase: adh (ACR9FF_26295).
- Pyruvate <=> Phosphoenolpyruvate. ATP + Pyruvate <=> ADP + Phosphoenolpyruvate (R00200, EC 2.7.1.40). Catalysed by pyruvate kinase: pyk (ACR9FF_05570), pyk (ACR9FF_21905).
- Pyruvate <=> Acetyl-CoA. Pyruvate + CoA + NAD+ <=> Acetyl-CoA + CO2 + NADH + H+ (R00209, EC 1.2.1.104). Catalysed by dihydrolipoyl dehydrogenase: lpdA (ACR9FF_06050), lpdA (ACR9FF_11400), lpdA (ACR9FF_13125).
- 2-Oxoglutarate <=> Succinyl-CoA. 2-Oxoglutarate + CoA + NAD+ <=> Succinyl-CoA + CO2 + NADH + H+ (R08549, EC 1.2.1.105). Catalysed by dihydrolipoyl dehydrogenase: lpdA; 2-oxoglutarate dehydrogenase E2 component (dihydrolipoamide succinyltransferase): odhB (ACR9FF_23145).
- L-Glutamate <=> L-Glutamyl-tRNA(Glu). tRNA(Glu) + L-Glutamate + ATP <=> L-Glutamyl-tRNA(Glu) + Diphosphate + AMP (R05578, EC 6.1.1.17). Catalysed by glutamyl-tRNA synthetase: gluQRS (ACR9FF_16625).
- L-Glutamyl-tRNA(Glu) <=> (S)-4-Amino-5-oxopentanoate. L-Glutamyl-tRNA(Glu) + NADPH + H+ <=> (S)-4-Amino-5-oxopentanoate + tRNA(Glu) + NADP+ (R04109, EC 1.2.1.70). Catalysed by glutamyl-tRNA reductase: hemA (ACR9FF_21720).
- Porphobilinogen <=> Hydroxymethylbilane. 4 Porphobilinogen + H2O <=> Hydroxymethylbilane + 4 Ammonia (R00084, EC 2.5.1.61). Catalysed by hydroxymethylbilane synthase: hemC (ACR9FF_21705).
- Hydroxymethylbilane <=> Uroporphyrinogen III. Hydroxymethylbilane <=> Uroporphyrinogen III + H2O (R03165, EC 4.2.1.75). Catalysed by uroporphyrinogen III methyltransferase / synthase: cobA (ACR9FF_21700).
- Uroporphyrinogen III <=> Precorrin 2. 2 S-Adenosyl-L-methionine + Uroporphyrinogen III <=> 2 S-Adenosyl-L-homocysteine + Precorrin 2 (R03194, EC 2.1.1.107). Catalysed by uroporphyrinogen III methyltransferase / synthase: cobA.
- 3-Phospho-D-glycerate <=> 3-Phosphonooxypyruvate. 3-Phospho-D-glycerate + NAD+ <=> 3-Phosphonooxypyruvate + NADH + H+ (R01513, EC 1.1.1.95). Catalysed by D-3-phosphoglycerate dehydrogenase / 2-oxoglutarate reductase: serA (ACR9FF_11645).
- L-Serine <=> O-Acetyl-L-serine. L-Serine + Acetyl-CoA <=> O-Acetyl-L-serine + CoA (R00586, EC 2.3.1.30). Catalysed by serine O-acetyltransferase: cysE (ACR9FF_27790).
- Urea <=> HCO3- + Ammonia. Urea + 2 H2O <=> HCO3- + 2 Ammonia (R13420, EC 3.5.1.5). Catalysed by urease subunit alpha: ureC (ACR9FF_21195).
- D-Glucose 1-phosphate <=> UDP-glucose. UTP + D-Glucose 1-phosphate <=> Diphosphate + UDP-glucose (R00289, EC 2.7.7.9). Catalysed by UTP--glucose-1-phosphate uridylyltransferase: galU (ACR9FF_02120).
- myo-Inositol <=> 2,4,6/3,5-Pentahydroxycyclohexanone. myo-Inositol + NAD+ <=> 2,4,6/3,5-Pentahydroxycyclohexanone + NADH + H+ (R01183, EC 1.1.1.18). Catalysed by myo-inositol 2-dehydrogenase / D-chiro-inositol 1-dehydrogenase: iolG (ACR9FF_09220).
- 2-Deoxy-5-keto-D-gluconic acid <=> 2-Deoxy-5-keto-D-gluconic acid 6-phosphate. 2-Deoxy-5-keto-D-gluconic acid + ATP <=> 2-Deoxy-5-keto-D-gluconic acid 6-phosphate + ADP (R05661, EC 2.7.1.92). Catalysed by 5-dehydro-2-deoxygluconokinase: iolC (ACR9FF_09210).
- LL-2,6-Diaminoheptanedioate <=> meso-2,6-Diaminoheptanedioate (R02735, EC 5.1.1.7). Catalysed by diaminopimelate epimerase: dapF (ACR9FF_18470).
- 2,3,4,5-Tetrahydrodipicolinate <=> (2S,4S)-4-Hydroxy-2,3,4,5-tetrahydrodipicolinate. 2,3,4,5-Tetrahydrodipicolinate + NAD+ + H2O <=> (2S,4S)-4-Hydroxy-2,3,4,5-tetrahydrodipicolinate + NADH + H+ (R04198, EC 1.17.1.8). Catalysed by 4-hydroxy-tetrahydrodipicolinate reductase: dapB (ACR9FF_11995).
- 2,3,4,5-Tetrahydrodipicolinate <=> (2S,4S)-4-Hydroxy-2,3,4,5-tetrahydrodipicolinate. 2,3,4,5-Tetrahydrodipicolinate + NADP+ + H2O <=> (2S,4S)-4-Hydroxy-2,3,4,5-tetrahydrodipicolinate + NADPH + H+ (R04199, EC 1.17.1.8). Catalysed by 4-hydroxy-tetrahydrodipicolinate reductase: dapB.
- Urea-1-carboxylate <=> CO2. Urea-1-carboxylate + H2O <=> 2 CO2 + 2 Ammonia (R00005, EC 3.5.1.54). Catalysed by allophanate hydrolase: atzF (ACR9FF_09750), atzF (ACR9FF_13990).
- 1D-chiro-Inositol <=> 1-Keto-D-chiro-inositol. 1D-chiro-Inositol + NAD+ <=> 1-Keto-D-chiro-inositol + NADH + H+ (R09951, EC 1.1.1.369). Catalysed by myo-inositol 2-dehydrogenase / D-chiro-inositol 1-dehydrogenase: iolG.

Other genes on the map:
- prpB (ACR9FF_13825): methylisocitrate lyase [K03417; EC 4.1.3.30]

Modules complete in this genome:
- Formaldehyde assimilation, ribulose monophosphate pathway (M00345)
- Assimilatory nitrate reduction, nitrate => ammonia (M00531)
